One subsystem of 49688 (SBRG/Pseudomonas_putida_GEMs), a genome-scale metabolic model of an organism or community that the file does not name: 22 reactions and 20 genes.
The model file names no subsystems; reactions are grouped by the subsystem or pathway that their identifiers have in BiGG, VMH, KEGG or MetaCyc, so a group may be only a fragment of its pathway.

- L-Aspartate + GTP + IMP → N6-(1,2-Dicarboxyethyl)-AMP + GDP + 2 H+ + Phosphate in the cytosol. adenylosuccinate synthase (EC 6.3.4.4), encoded by PP_4889. MetaNetX MNXR101120.
- N6-(1,2-Dicarboxyethyl)-AMP ⇌ AMP + Fumarate in the cytosol. adenylsuccinate lyase (EC 4.3.2.2), encoded by PP_4016.
- (S)-2-[5-Amino-1-(5-phospho-D-ribosyl)imidazole-4-carboxamido]succinate ⇌ 5-Amino-1-(5-Phospho-D-ribosyl)imidazole-4-carboxamide + Fumarate in the cytosol. adenylosuccinate lyase (EC 4.3.2.2), encoded by PP_4016.
- 10-Formyltetrahydrofolate + 5-Amino-1-(5-Phospho-D-ribosyl)imidazole-4-carboxamide ⇌ 5-Formamido-1-(5-phospho-D-ribosyl)imidazole-4-carboxamide + 5,6,7,8-Tetrahydrofolate in the cytosol. phosphoribosylaminoimidazolecarboxamide formyltransferase (EC 2.1.2.3), encoded by PP_4822. MetaNetX MNXR115676.
- H2O + IMP ⇌ 5-Formamido-1-(5-phospho-D-ribosyl)imidazole-4-carboxamide in the cytosol. IMP cyclohydrolase (EC 3.5.4.10), encoded by PP_4822. MetaNetX MNXR100829.
- 10-Formyltetrahydrofolate + N1-(5-Phospho-D-ribosyl)glycinamide ⇌ N2-Formyl-N1-(5-phospho-D-ribosyl)glycinamide + H+ + 5,6,7,8-Tetrahydrofolate in the cytosol. phosphoribosylglycinamide formyltransferase (EC 2.1.2.2), encoded by PP_1664.
- ATP + N2-Formyl-N1-(5-phospho-D-ribosyl)glycinamide + L-Glutamine + H2O → ADP + 2-(Formamido)-N1-(5-phospho-D-ribosyl)acetamidine + L-Glutamate + H+ + Phosphate in the cytosol. phosphoribosylformylglycinamidine synthase (EC 6.3.5.3), encoded by PP_1037.
- ATP + 2-(Formamido)-N1-(5-phospho-D-ribosyl)acetamidine → ADP + 5-amino-1-(5-phospho-D-ribosyl)imidazole + 2 H+ + Phosphate in the cytosol. phosphoribosylaminoimidazole synthase (EC 6.3.3.1), encoded by PP_1665.
- 5-amino-1-(5-phospho-D-ribosyl)imidazole + ATP + Bicarbonate → 5-phosphoribosyl-5-carboxyaminoimidazole + ADP + H+ + Phosphate in the cytosol. phosphoribosylaminoimidazole carboxylase (EC 6.3.4.18), encoded by PP_5335.
- 5-amino-1-(5-phospho-D-ribosyl)imidazole-4-carboxylate ⇌ 5-phosphoribosyl-5-carboxyaminoimidazole in the cytosol. phosphoribosylaminoimidazole carboxylase mutase rxn (EC 5.4.99.18), encoded by PP_5336.
- (S)-Dihydroorotate + Fumarate → Orotate + Succinate in the cytosol. Fumarate dependent DHORD (EC 1.3.98.1), encoded by PP_2095.
- Orotidine 5'-phosphate + Diphosphate ⇌ Orotate + 5-Phospho-alpha-D-ribose 1-diphosphate in the cytosol. orotate phosphoribosyltransferase (EC 2.4.2.10), encoded by PP_5291.
- L-Glutamine + H2O + 5-Phospho-alpha-D-ribose 1-diphosphate → L-Glutamate + Diphosphate + 5-Phospho-beta-D-ribosylamine in the cytosol. glutamine phosphoribosyldiphosphate amidotransferase (EC 2.4.2.14), encoded by PP_2000.
- L-Aspartate + Carbamoyl phosphate → N-Carbamoyl-L-aspartate + H+ + Phosphate in the cytosol. aspartate carbamoyltransferase (EC 2.1.3.2), encoded by PP_4998 and PP_4999.
- (S)-Dihydroorotate + H2O ⇌ N-Carbamoyl-L-aspartate + H+ in the cytosol. dihydroorotase (EC 3.5.2.3), encoded by PP_1086.
- ATP + L-Glutamine + H2O + UTP → ADP + CTP + L-Glutamate + 2 H+ + Phosphate in the cytosol. CTP synthase glutamine (EC 6.3.4.2), encoded by PP_1610.
- (S)-Dihydroorotate + Ubiquinone-8 → Orotate + Ubiquinol-8 in the cytosol. dihydoorotic acid dehydrogenase quinone8 (EC 1.3.3.1), encoded by PP_2095.
- ATP + Formate + N1-(5-Phospho-D-ribosyl)glycinamide → ADP + N2-Formyl-N1-(5-phospho-D-ribosyl)glycinamide + H+ + Phosphate in the cytosol. GAR transformylase T (EC 2.1.2, 2.1.2.-), encoded by PP_1457. MetaNetX MNXR115906.
- H2O + IMP + NAD+ → H+ + NADH + Xanthosine 5'-phosphate in the cytosol. IMP dehydrogenase (EC 1.1.1.205), encoded by PP_1031.
- ATP + L-Glutamine + H2O + Xanthosine 5'-phosphate → AMP + L-Glutamate + GMP + 2 H+ + Diphosphate in the cytosol. GMP synthase (EC 6.3.5.2), encoded by PP_1032.
- H+ + Orotidine 5'-phosphate → CO2 + UMP in the cytosol. orotidine 5 phosphate decarboxylase (EC 4.1.1.23), encoded by PP_1815.
- 5-amino-1-(5-phospho-D-ribosyl)imidazole-4-carboxylate + L-Aspartate + ATP → (S)-2-[5-Amino-1-(5-phospho-D-ribosyl)imidazole-4-carboxamido]succinate + ADP + H+ + Phosphate in the cytosol. phosphoribosylaminoimidazolesuccinocarboxamide synthase (EC 6.3.2.6), encoded by PP_1240.

Subsystem: Purine and Pyrimidine Biosynthesis